A KEGG organism pathway
Organism: Bacillus megaterium WSH-002 (Prokaryotes > Bacteria > Bacilli > Priestia) (part 2 of 8)
Projected from a reference pathway through KEGG orthologs, so not all of it need apply to this organism.

## Reaction sequence 7
(9) 2-Phospho-D-glycerate <=> Phosphoenolpyruvate. 2-Phospho-D-glycerate <=> Phosphoenolpyruvate + H2O (R00658, EC 4.2.1.11). Catalysed by enolase 1/2/3: eno (BMWSH_0228).
(10) Phosphoenolpyruvate <=> Pyruvate. ATP + Pyruvate <=> ADP + Phosphoenolpyruvate (R00200, EC 2.7.1.40). Catalysed by pyruvate kinase: pyk (BMWSH_0476), pykA1 (BMWSH_3684).

## Reaction sequence 8
(1) 5-Phospho-alpha-D-ribose 1-diphosphate <=> 1-(5-Phospho-D-ribosyl)-ATP. 1-(5-Phospho-D-ribosyl)-ATP + Diphosphate <=> ATP + 5-Phospho-alpha-D-ribose 1-diphosphate (R01071, EC 2.4.2.17). Catalysed by ATP phosphoribosyltransferase: hisG (BMWSH_0205); ATP phosphoribosyltransferase regulatory subunit: hisZ (BMWSH_0204).
(2) 1-(5-Phospho-D-ribosyl)-ATP <=> Phosphoribosyl-AMP. 1-(5-Phospho-D-ribosyl)-ATP + H2O <=> Phosphoribosyl-AMP + Diphosphate (R04035, EC 3.6.1.31). Catalysed by phosphoribosyl-AMP cyclohydrolase / phosphoribosyl-ATP pyrophosphohydrolase: hisI (BMWSH_0211).
(3) Phosphoribosyl-AMP <=> 5-(5-Phospho-D-ribosylaminoformimino)-1-(5-phosphoribosyl)-imidazole-4-carboxamide. Phosphoribosyl-AMP + H2O <=> 5-(5-Phospho-D-ribosylaminoformimino)-1-(5-phosphoribosyl)-imidazole-4-carboxamide (R04037, EC 3.5.4.19). Catalysed by phosphoribosyl-AMP cyclohydrolase / phosphoribosyl-ATP pyrophosphohydrolase: hisI.
(4) 5-(5-Phospho-D-ribosylaminoformimino)-1-(5-phosphoribosyl)-imidazole-4-carboxamide <=> N-(5'-Phospho-D-1'-ribulosylformimino)-5-amino-1-(5''-phospho-D-ribosyl)-4-imidazolecarboxamide (R04640, EC 5.3.1.16). Catalysed by phosphoribosylformimino-5-aminoimidazole carboxamide ribotide isomerase: hisA (BMWSH_0209).
(5) N-(5'-Phospho-D-1'-ribulosylformimino)-5-amino-1-(5''-phospho-D-ribosyl)-4-imidazolecarboxamide <=> D-erythro-1-(Imidazol-4-yl)glycerol 3-phosphate. N-(5'-Phospho-D-1'-ribulosylformimino)-5-amino-1-(5''-phospho-D-ribosyl)-4-imidazolecarboxamide + L-Glutamine <=> D-erythro-1-(Imidazol-4-yl)glycerol 3-phosphate + 1-(5'-Phosphoribosyl)-5-amino-4-imidazolecarboxamide + L-Glutamate (R04558, EC 4.3.2.10). Catalysed by imidazole glycerol-phosphate synthase subunit HisF: hisF (BMWSH_0210); imidazole glycerol-phosphate synthase subunit HisH: hisH (BMWSH_0208).
(6) D-erythro-1-(Imidazol-4-yl)glycerol 3-phosphate <=> 3-(Imidazol-4-yl)-2-oxopropyl phosphate. D-erythro-1-(Imidazol-4-yl)glycerol 3-phosphate <=> 3-(Imidazol-4-yl)-2-oxopropyl phosphate + H2O (R03457, EC 4.2.1.19). Catalysed by imidazoleglycerol-phosphate dehydratase: hisB (BMWSH_0207).
(7) 3-(Imidazol-4-yl)-2-oxopropyl phosphate <=> L-Histidinol phosphate. L-Histidinol phosphate + 2-Oxoglutarate <=> 3-(Imidazol-4-yl)-2-oxopropyl phosphate + L-Glutamate (R03243, EC 2.6.1.9). Catalysed by histidinol-phosphate aminotransferase: hisC (BMWSH_0913).
(8) L-Histidinol phosphate <=> L-Histidinol. L-Histidinol phosphate + H2O <=> L-Histidinol + Orthophosphate (R03013, EC 3.1.3.15). Catalysed by histidinol-phosphatase (PHP family): hisJ (BMWSH_0442), his2 (BMWSH_1818), BMWSH_4132.
(9) L-Histidinol <=> L-Histidinal. L-Histidinol + NAD+ <=> L-Histidinal + NADH + H+ (R03012, EC 1.1.1.23). Catalysed by histidinol dehydrogenase: hisD (BMWSH_0206).
(10) L-Histidinal <=> L-Histidine. L-Histidinal + H2O + NAD+ <=> L-Histidine + NADH + H+ (R01163, EC 1.1.1.23). Catalysed by histidinol dehydrogenase: hisD.

## Reaction sequence 9
(1) L-Aspartate <=> 4-Phospho-L-aspartate. ATP + L-Aspartate <=> ADP + 4-Phospho-L-aspartate (R00480, EC 2.7.2.4). Catalysed by aspartate kinase: lysC (BMWSH_0524), dapG (BMWSH_1089), yclM (BMWSH_3117).
(2) 4-Phospho-L-aspartate <=> L-Aspartate 4-semialdehyde. L-Aspartate 4-semialdehyde + Orthophosphate + NADP+ <=> 4-Phospho-L-aspartate + NADPH + H+ (R02291, EC 1.2.1.11). Catalysed by aspartate-semialdehyde dehydrogenase: asd (BMWSH_1088).
(3) L-Aspartate 4-semialdehyde <=> (2S,4S)-4-Hydroxy-2,3,4,5-tetrahydrodipicolinate. L-Aspartate 4-semialdehyde + Pyruvate <=> (2S,4S)-4-Hydroxy-2,3,4,5-tetrahydrodipicolinate + H2O (R10147, EC 4.3.3.7). Catalysed by 4-hydroxy-tetrahydrodipicolinate synthase: dapA (BMWSH_1090).
(4) (2S,4S)-4-Hydroxy-2,3,4,5-tetrahydrodipicolinate <=> 2,3,4,5-Tetrahydrodipicolinate. 2,3,4,5-Tetrahydrodipicolinate + NAD+ + H2O <=> (2S,4S)-4-Hydroxy-2,3,4,5-tetrahydrodipicolinate + NADH + H+ (R04198, EC 1.17.1.8). Catalysed by 4-hydroxy-tetrahydrodipicolinate reductase: dapB (BMWSH_3846). Alternatively: 2,3,4,5-Tetrahydrodipicolinate + NADP+ + H2O <=> (2S,4S)-4-Hydroxy-2,3,4,5-tetrahydrodipicolinate + NADPH + H+ (R04199, EC 1.17.1.8). Catalysed by 4-hydroxy-tetrahydrodipicolinate reductase: dapB.
(5) 2,3,4,5-Tetrahydrodipicolinate <=> N-Acetyl-L-2-amino-6-oxopimelate. 2,3,4,5-Tetrahydrodipicolinate + Acetyl-CoA + H2O <=> N-Acetyl-L-2-amino-6-oxopimelate + CoA (R04364, EC 2.3.1.89). Catalysed by tetrahydrodipicolinate N-acetyltransferase: ykuQ (BMWSH_3900).
(6) N-Acetyl-L-2-amino-6-oxopimelate <=> N6-Acetyl-LL-2,6-diaminoheptanedioate. N6-Acetyl-LL-2,6-diaminoheptanedioate + 2-Oxoglutarate <=> N-Acetyl-L-2-amino-6-oxopimelate + L-Glutamate (R04467, EC 2.6.1.-). Catalysed by aminotransferase: BMWSH_3919.
(7) N6-Acetyl-LL-2,6-diaminoheptanedioate <=> LL-2,6-Diaminoheptanedioate. N6-Acetyl-LL-2,6-diaminoheptanedioate + H2O <=> Acetate + LL-2,6-Diaminoheptanedioate (R02733, EC 3.5.1.47). Catalysed by N-acetyldiaminopimelate deacetylase: BMWSH_3898.
(8) LL-2,6-Diaminoheptanedioate <=> meso-2,6-Diaminoheptanedioate (R02735, EC 5.1.1.7). Catalysed by diaminopimelate epimerase: dapF (BMWSH_0307).
(9) meso-2,6-Diaminoheptanedioate <=> L-Lysine. meso-2,6-Diaminoheptanedioate <=> L-Lysine + CO2 (R00451, EC 4.1.1.20). Catalysed by diaminopimelate decarboxylase: BMWSH_0849, lysA (BMWSH_2887).

## Reaction sequence 10 (genes listed for only part of it)
(1) L-Aspartate <=> 4-Phospho-L-aspartate. Reaction R00480 (lysC, dapG, yclM), as in step 1 of reaction sequence 9.
(2) 4-Phospho-L-aspartate <=> L-Aspartate 4-semialdehyde. Reaction R02291 (asd), as in step 2 of reaction sequence 9.
(3) L-Aspartate 4-semialdehyde <=> L-Homoserine. L-Homoserine + NAD+ <=> L-Aspartate 4-semialdehyde + NADH + H+ (R01773, EC 1.1.1.3). Catalysed by homoserine dehydrogenase: hom (BMWSH_0299). Alternatively: L-Homoserine + NADP+ <=> L-Aspartate 4-semialdehyde + NADPH + H+ (R01775, EC 1.1.1.3). Catalysed by homoserine dehydrogenase: hom.
(4) L-Homoserine <=> O-Succinyl-L-homoserine. Succinyl-CoA + L-Homoserine <=> CoA + O-Succinyl-L-homoserine (R01777, EC 2.3.1.46). Catalysed by homoserine O-succinyltransferase/O-acetyltransferase: metA (BMWSH_3299).
(5) O-Succinyl-L-homoserine <=> L-Cystathionine. O-Succinyl-L-homoserine + L-Cysteine <=> L-Cystathionine + Succinate (R03260, EC 2.5.1.48). Catalysed by cystathionine gamma-synthase: BMWSH_3372, BMWSH_3814.
(6) From the product of step 3: L-Homoserine <=> O-Phospho-L-homoserine. ATP + L-Homoserine <=> ADP + O-Phospho-L-homoserine (R01771, EC 2.7.1.39). Catalysed by homoserine kinase: thrB (BMWSH_0301).
(7) O-Phospho-L-homoserine <=> L-Cystathionine. Reaction R13363. No gene is listed for this step.
(8) L-Cystathionine <=> L-Homocysteine. L-Cystathionine + H2O <=> L-Homocysteine + Ammonia + Pyruvate (R01286, EC 4.4.1.13). Catalysed by cysteine-S-conjugate beta-lyase: metC (BMWSH_3813); cysteine-S-conjugate beta-lyase: patB (BMWSH_0325).
(9) L-Homocysteine <=> L-Methionine. 5-Methyltetrahydrofolate + L-Homocysteine <=> Tetrahydrofolate + L-Methionine (R00946, EC 2.1.1.13). Catalysed by 5-methyltetrahydrofolate--homocysteine methyltransferase: metH (BMWSH_3940); methionine synthase / methylenetetrahydrofolate reductase (NADH): yitJ (BMWSH_3939). Alternatively: 5-Methyltetrahydropteroyltri-L-glutamate + L-Homocysteine <=> Tetrahydropteroyltri-L-glutamate + L-Methionine (R04405, EC 2.1.1.14). Catalysed by 5-methyltetrahydropteroyltriglutamate--homocysteine methyltransferase: metE (BMWSH_1644).

## Reaction sequence 11
(1) Cob(II)yrinate a,c diamide <=> Adenosyl cobyrinate a,c diamide. 2 ATP + 2 Cob(II)yrinate a,c diamide + [Reduced NADPH---hemoprotein reductase] <=> 2 Triphosphate + 2 Adenosyl cobyrinate a,c diamide + [Oxidized NADPH---hemoprotein reductase] (R12184, EC 2.5.1.17). Catalysed by cob(I)alamin adenosyltransferase: BMWSH_3279; cob(I)alamin adenosyltransferase: btuR (BMWSH_2602).
(2) Adenosyl cobyrinate a,c diamide <=> Adenosyl cobyrinate hexaamide. Adenosyl cobyrinate a,c diamide + 4 L-Glutamine + 4 ATP + 4 H2O <=> Adenosyl cobyrinate hexaamide + 4 L-Glutamate + 4 Orthophosphate + 4 ADP (R05225, EC 6.3.5.10). Catalysed by adenosylcobyric acid synthase: cbiP (BMWSH_2242).
(3) Adenosyl cobyrinate hexaamide <=> Adenosyl cobinamide. ATP + Adenosyl cobyrinate hexaamide + (R)-1-Aminopropan-2-ol <=> ADP + Orthophosphate + Adenosyl cobinamide (R07302, EC 6.3.1.10). Catalysed by adenosylcobinamide-phosphate synthase: cobD (BMWSH_3285).
(4) Adenosyl cobinamide <=> Adenosyl cobinamide phosphate. Adenosyl cobinamide + ATP <=> Adenosyl cobinamide phosphate + ADP (R05221, EC 2.7.1.156). Catalysed by adenosylcobinamide kinase / adenosylcobinamide-phosphate guanylyltransferase: BMWSH_3280, cobU (BMWSH_3283). Alternatively: Adenosyl cobinamide + GTP <=> Adenosyl cobinamide phosphate + GDP (R06558, EC 2.7.1.156). Catalysed by adenosylcobinamide kinase / adenosylcobinamide-phosphate guanylyltransferase: BMWSH_3280, cobU.
* Alternative to steps 3-4: Adenosyl cobyrinate hexaamide <=> Adenosyl cobinamide phosphate. Adenosyl cobyrinate hexaamide + D-1-Aminopropan-2-ol O-phosphate + ATP <=> Adenosyl cobinamide phosphate + ADP + Orthophosphate (R06529, EC 6.3.1.10). Catalysed by adenosylcobinamide-phosphate synthase: cobD.
(5) Adenosyl cobinamide phosphate <=> Adenosine-GDP-cobinamide. Adenosyl cobinamide phosphate + GTP <=> Adenosine-GDP-cobinamide + Diphosphate (R05222, EC 2.7.7.62). Catalysed by adenosylcobinamide kinase / adenosylcobinamide-phosphate guanylyltransferase: BMWSH_3280, cobU.
(6) New starting compound: Dimethylbenzimidazole <=> N1-(5-Phospho-alpha-D-ribosyl)-5,6-dimethylbenzimidazole. Nicotinate D-ribonucleotide + Dimethylbenzimidazole <=> Nicotinate + N1-(5-Phospho-alpha-D-ribosyl)-5,6-dimethylbenzimidazole + H+ (R04148, EC 2.4.2.21). Catalysed by nicotinate-nucleotide--dimethylbenzimidazole phosphoribosyltransferase: cobT (BMWSH_2131).
(7) N1-(5-Phospho-alpha-D-ribosyl)-5,6-dimethylbenzimidazole <=> alpha-Ribazole. N1-(5-Phospho-alpha-D-ribosyl)-5,6-dimethylbenzimidazole + H2O <=> alpha-Ribazole + Orthophosphate (R04594, EC 3.1.3.73). Catalysed by alpha-ribazole phosphatase: BMWSH_3281.
(8) Adenosine-GDP-cobinamide + alpha-Ribazole <=> Cobamide coenzyme. Cobamide coenzyme + GMP <=> Adenosine-GDP-cobinamide + alpha-Ribazole (R05223, EC 2.7.8.26). Catalysed by adenosylcobinamide-GDP ribazoletransferase: cobS (BMWSH_3282).

## Reaction sequence 12
(1) Malonyl-[acyl-carrier protein] <=> Malonyl-[acp] methyl ester. S-Adenosyl-L-methionine + Malonyl-[acyl-carrier protein] <=> S-Adenosyl-L-homocysteine + Malonyl-[acp] methyl ester (R09543, EC 2.1.1.197). Catalysed by malonyl-CoA O-methyltransferase: bioC (BMWSH_1493).
(2) Malonyl-[acp] methyl ester <=> 3-Ketoglutaryl-[acp] methyl ester. Malonyl-[acp] methyl ester + Malonyl-[acyl-carrier protein] <=> 3-Ketoglutaryl-[acp] methyl ester + CO2 + Acyl-carrier protein (R10115, EC 2.3.1.179). Catalysed by 3-oxoacyl-[acyl-carrier-protein] synthase II: fabF.
(3) 3-Ketoglutaryl-[acp] methyl ester <=> 3-Hydroxyglutaryl-[acp] methyl ester. 3-Ketoglutaryl-[acp] methyl ester + NADPH + H+ <=> 3-Hydroxyglutaryl-[acp] methyl ester + NADP+ (R10116, EC 1.1.1.100). Catalysed by 3-oxoacyl-[acyl-carrier protein] reductase: BMWSH_1005, BMWSH_1100, yusR, BMWSH_2494, BMWSH_3059, BMWSH_3259, BMWSH_3555, BMWSH_3921, fabG.
(4) 3-Hydroxyglutaryl-[acp] methyl ester <=> Enoylglutaryl-[acp] methyl ester. 3-Hydroxyglutaryl-[acp] methyl ester <=> Enoylglutaryl-[acp] methyl ester + H2O (R10117, EC 4.2.1.59). Catalysed by 3-hydroxyacyl-[acyl-carrier-protein] dehydratase: BMWSH_0141, fabZ.
(5) Enoylglutaryl-[acp] methyl ester <=> Glutaryl-[acp] methyl ester. Enoylglutaryl-[acp] methyl ester + NADPH + H+ <=> Glutaryl-[acp] methyl ester + NADP+ (R10118, EC 1.3.1.10). Catalysed by enoyl-[acyl-carrier protein] reductase I: fabI.
(6) Glutaryl-[acp] methyl ester <=> 3-Ketopimeloyl-[acp] methyl ester. Glutaryl-[acp] methyl ester + Malonyl-[acyl-carrier protein] <=> 3-Ketopimeloyl-[acp] methyl ester + CO2 + Acyl-carrier protein (R10119, EC 2.3.1.179). Catalysed by 3-oxoacyl-[acyl-carrier-protein] synthase II: fabF.
(7) 3-Ketopimeloyl-[acp] methyl ester <=> 3-Hydroxypimeloyl-[acp] methyl ester. 3-Ketopimeloyl-[acp] methyl ester + NADPH + H+ <=> 3-Hydroxypimeloyl-[acp] methyl ester + NADP+ (R10120, EC 1.1.1.100). Catalysed by 3-oxoacyl-[acyl-carrier protein] reductase: BMWSH_1005, BMWSH_1100, yusR, BMWSH_2494, BMWSH_3059, BMWSH_3259, BMWSH_3555, BMWSH_3921, fabG.
(8) 3-Hydroxypimeloyl-[acp] methyl ester <=> Enoylpimeloyl-[acp] methyl ester. 3-Hydroxypimeloyl-[acp] methyl ester <=> Enoylpimeloyl-[acp] methyl ester + H2O (R10121, EC 4.2.1.59). Catalysed by 3-hydroxyacyl-[acyl-carrier-protein] dehydratase: BMWSH_0141, fabZ.
(9) Enoylpimeloyl-[acp] methyl ester <=> Pimeloyl-[acyl-carrier protein] methyl ester. Enoylpimeloyl-[acp] methyl ester + NADPH + H+ <=> Pimeloyl-[acyl-carrier protein] methyl ester + NADP+ (R10122, EC 1.3.1.10). Catalysed by enoyl-[acyl-carrier protein] reductase I: fabI.
(10) Pimeloyl-[acyl-carrier protein] methyl ester <=> Pimeloyl-[acyl-carrier protein]. Pimeloyl-[acyl-carrier protein] methyl ester + H2O <=> Pimeloyl-[acyl-carrier protein] + Methanol (R09725, EC 3.1.1.85). Catalysed by pimeloyl-[acyl-carrier protein] methyl ester esterase: bioH (BMWSH_1494).

## Reaction sequence 13
(1) GTP <=> 2,5-Diamino-6-(5-phospho-D-ribosylamino)pyrimidin-4(3H)-one. GTP + 4 H2O <=> Formate + 2,5-Diamino-6-(5-phospho-D-ribosylamino)pyrimidin-4(3H)-one + 2 Orthophosphate (R00425, EC 3.5.4.25). Catalysed by GTP cyclohydrolase II: ribAB (BMWSH_3320); 3,4-dihydroxy 2-butanone 4-phosphate synthase / GTP cyclohydrolase II: ribBA (BMWSH_3935).
(2) 2,5-Diamino-6-(5-phospho-D-ribosylamino)pyrimidin-4(3H)-one <=> 5-Amino-6-(5'-phosphoribosylamino)uracil. 2,5-Diamino-6-(5-phospho-D-ribosylamino)pyrimidin-4(3H)-one + H2O <=> 5-Amino-6-(5'-phosphoribosylamino)uracil + Ammonia (R03459, EC 3.5.4.26). Catalysed by diaminohydroxyphosphoribosylaminopyrimidine deaminase / 5-amino-6-(5-phosphoribosylamino)uracil reductase: ribD (BMWSH_3319).
(3) 5-Amino-6-(5'-phosphoribosylamino)uracil <=> 5-Amino-6-(5'-phospho-D-ribitylamino)uracil. 5-Amino-6-(5'-phospho-D-ribitylamino)uracil + NADP+ <=> 5-Amino-6-(5'-phosphoribosylamino)uracil + NADPH + H+ (R03458, EC 1.1.1.193). Catalysed by diaminohydroxyphosphoribosylaminopyrimidine deaminase / 5-amino-6-(5-phosphoribosylamino)uracil reductase: ribD.
(4) 5-Amino-6-(5'-phospho-D-ribitylamino)uracil <=> 5-Amino-6-(1-D-ribitylamino)uracil. 5-Amino-6-(5'-phospho-D-ribitylamino)uracil + H2O <=> 5-Amino-6-(1-D-ribitylamino)uracil + Orthophosphate (R07280, EC 3.1.3.104). Catalysed by 5-amino-6-(5-phospho-D-ribitylamino)uracil phosphatase: ycsE (BMWSH_3309), BMWSH_4582.
(5) New starting compound: D-Ribulose 5-phosphate <=> L-3,4-Dihydroxybutan-2-one 4-phosphate. D-Ribulose 5-phosphate <=> L-3,4-Dihydroxybutan-2-one 4-phosphate + Formate (R07281, EC 4.1.99.12). Catalysed by 3,4-dihydroxy 2-butanone 4-phosphate synthase / GTP cyclohydrolase II: ribBA.
(6) 5-Amino-6-(1-D-ribitylamino)uracil + L-3,4-Dihydroxybutan-2-one 4-phosphate <=> 6,7-Dimethyl-8-(D-ribityl)lumazine. 5-Amino-6-(1-D-ribitylamino)uracil + L-3,4-Dihydroxybutan-2-one 4-phosphate <=> 6,7-Dimethyl-8-(D-ribityl)lumazine + 2 H2O + Orthophosphate (R04457, EC 2.5.1.78). Catalysed by 6,7-dimethyl-8-ribityllumazine synthase: ribH (BMWSH_3934).
(7) 6,7-Dimethyl-8-(D-ribityl)lumazine <=> Riboflavin. 2 6,7-Dimethyl-8-(D-ribityl)lumazine <=> Riboflavin + 5-Amino-6-(1-D-ribitylamino)uracil (R00066, EC 2.5.1.9). Catalysed by riboflavin synthase: ribE (BMWSH_3936).
(8) Riboflavin <=> FMN. ATP + Riboflavin <=> ADP + FMN (R00549, EC 2.7.1.26). Catalysed by riboflavin kinase: ribF (BMWSH_3202); riboflavin kinase / FMN adenylyltransferase: BMWSH_1080.
(9) FMN <=> FAD. ATP + FMN <=> Diphosphate + FAD (R00161, EC 2.7.7.2). Catalysed by riboflavin kinase / FMN adenylyltransferase: BMWSH_1080.

## Reaction sequence 14
(1) Oxaloacetate <=> Phosphoenolpyruvate. ATP + Oxaloacetate <=> ADP + Phosphoenolpyruvate + CO2 (R00341, EC 4.1.1.49). Catalysed by phosphoenolpyruvate carboxykinase (ATP): pckA (BMWSH_0384).
(2) Phosphoenolpyruvate <=> 2-Phospho-D-glycerate. Reaction R00658 (eno), as in step 9 of reaction sequence 7.
(3) 2-Phospho-D-glycerate <=> 3-Phospho-D-glycerate. Reaction R01518 (gpmA, gpm, pgm), as in step 8 of reaction sequence 7.
(4) 3-Phospho-D-glycerate <=> 3-Phospho-D-glyceroyl phosphate. Reaction R01512 (pgk), as in step 7 of reaction sequence 7.
(5) 3-Phospho-D-glyceroyl phosphate <=> D-Glyceraldehyde 3-phosphate. Reaction R01061 (gapA, gapB), as in step 6 of reaction sequence 7. Alternatively: Reaction R01063 (gapB), as in step 6 of reaction sequence 7.
(6) D-Glyceraldehyde 3-phosphate <=> Glycerone phosphate. Reaction R01015 (tpiA), as in step 5 of reaction sequence 7.
(7) Glycerone phosphate + D-Glyceraldehyde 3-phosphate <=> D-Fructose 1,6-bisphosphate. Reaction R01068 (fbaA), as in step 4 of reaction sequence 7.
(8) D-Fructose 1,6-bisphosphate <=> D-Fructose 6-phosphate. D-Fructose 1,6-bisphosphate + H2O <=> D-Fructose 6-phosphate + Orthophosphate (R00762, EC 3.1.3.11). Catalysed by fructose-1,6-bisphosphatase III: fbp (BMWSH_1781).

## Reaction sequence 15
(1) Chorismate <=> Isochorismate (R01717, EC 5.4.4.2). Catalysed by menaquinone-specific isochorismate synthase: menF (BMWSH_0354).
(2) Isochorismate <=> 2-Succinyl-5-enolpyruvyl-6-hydroxy-3-cyclohexene-1-carboxylate. Isochorismate + 2-Oxoglutarate <=> 2-Succinyl-5-enolpyruvyl-6-hydroxy-3-cyclohexene-1-carboxylate + CO2 (R08165, EC 2.2.1.9). Catalysed by 2-succinyl-5-enolpyruvyl-6-hydroxy-3-cyclohexene-1-carboxylate synthase: menD (BMWSH_0355).
(3) 2-Succinyl-5-enolpyruvyl-6-hydroxy-3-cyclohexene-1-carboxylate <=> (1R,6R)-6-Hydroxy-2-succinylcyclohexa-2,4-diene-1-carboxylate. 2-Succinyl-5-enolpyruvyl-6-hydroxy-3-cyclohexene-1-carboxylate <=> (1R,6R)-6-Hydroxy-2-succinylcyclohexa-2,4-diene-1-carboxylate + Pyruvate (R08166, EC 4.2.99.20). Catalysed by 2-succinyl-6-hydroxy-2,4-cyclohexadiene-1-carboxylate synthase: BMWSH_0356.
(4) (1R,6R)-6-Hydroxy-2-succinylcyclohexa-2,4-diene-1-carboxylate <=> 2-Succinylbenzoate. 2-Succinylbenzoate + H2O <=> (1R,6R)-6-Hydroxy-2-succinylcyclohexa-2,4-diene-1-carboxylate (R04031, EC 4.2.1.113). Catalysed by o-succinylbenzoate synthase: Enolase superfamily protein (BMWSH_0359), menC (BMWSH_4172).
(5) 2-Succinylbenzoate <=> 2-Succinylbenzoyl-CoA. ATP + 2-Succinylbenzoate + CoA <=> AMP + Diphosphate + 2-Succinylbenzoyl-CoA (R04030, EC 6.2.1.26). Catalysed by o-succinylbenzoate---CoA ligase: BMWSH_0358.
(6) 2-Succinylbenzoyl-CoA <=> 1,4-Dihydroxy-2-naphthoyl-CoA. 2-Succinylbenzoyl-CoA <=> 1,4-Dihydroxy-2-naphthoyl-CoA + H2O (R07263, EC 4.1.3.36). Catalysed by naphthoate synthase: menB (BMWSH_0357).
(7) 1,4-Dihydroxy-2-naphthoyl-CoA <=> 1,4-Dihydroxy-2-naphthoate. 1,4-Dihydroxy-2-naphthoyl-CoA + H2O <=> 1,4-Dihydroxy-2-naphthoate + CoA (R07262, EC 3.1.2.28). Catalysed by 1,4-dihydroxy-2-naphthoyl-CoA hydrolase: comA (BMWSH_0320).
(8) 1,4-Dihydroxy-2-naphthoate + all-trans-Polyprenyl diphosphate <=> Demethylmenaquinol. all-trans-Polyprenyl diphosphate + 1,4-Dihydroxy-2-naphthoate <=> Demethylmenaquinol + Diphosphate + CO2 (R10757, EC 2.5.1.74). Catalysed by 1,4-dihydroxy-2-naphthoate polyprenyltransferase: menA (BMWSH_2976).
(9) Demethylmenaquinol <=> Menaquinol. Demethylmenaquinol + S-Adenosyl-L-methionine <=> Menaquinol + S-Adenosyl-L-homocysteine (R09736, EC 2.1.1.163). Catalysed by demethylmenaquinone methyltransferase / 2-methoxy-6-polyprenyl-1,4-benzoquinol methylase: ubiE (BMWSH_0903).

## Reaction sequence 16
(1) D-Glyceraldehyde 3-phosphate + Pyruvate <=> 1-Deoxy-D-xylulose 5-phosphate. Pyruvate + D-Glyceraldehyde 3-phosphate <=> 1-Deoxy-D-xylulose 5-phosphate + CO2 (R05636, EC 2.2.1.7). Catalysed by 1-deoxy-D-xylulose-5-phosphate synthase: dxs (BMWSH_0780).
(2) 1-Deoxy-D-xylulose 5-phosphate <=> 2-C-Methyl-D-erythritol 4-phosphate. 2-C-Methyl-D-erythritol 4-phosphate + NADP+ <=> 1-Deoxy-D-xylulose 5-phosphate + NADPH + H+ (R05688, EC 1.1.1.267). Catalysed by 1-deoxy-D-xylulose-5-phosphate reductoisomerase: dxr2 (BMWSH_1068).
(3) 2-C-Methyl-D-erythritol 4-phosphate <=> 4-(Cytidine 5'-diphospho)-2-C-methyl-D-erythritol. 2-C-Methyl-D-erythritol 4-phosphate + CTP <=> 4-(Cytidine 5'-diphospho)-2-C-methyl-D-erythritol + Diphosphate (R05633, EC 2.7.7.60). Catalysed by 2-C-methyl-D-erythritol 4-phosphate cytidylyltransferase: ispD (BMWSH_5123).
(4) 4-(Cytidine 5'-diphospho)-2-C-methyl-D-erythritol <=> 2-Phospho-4-(cytidine 5'-diphospho)-2-C-methyl-D-erythritol. 4-(Cytidine 5'-diphospho)-2-C-methyl-D-erythritol + ATP <=> 2-Phospho-4-(cytidine 5'-diphospho)-2-C-methyl-D-erythritol + ADP (R05634, EC 2.7.1.148). Catalysed by 4-diphosphocytidyl-2-C-methyl-D-erythritol kinase: ipk (BMWSH_5165).
(5) 2-Phospho-4-(cytidine 5'-diphospho)-2-C-methyl-D-erythritol <=> 2-C-Methyl-D-erythritol 2,4-cyclodiphosphate. 2-Phospho-4-(cytidine 5'-diphospho)-2-C-methyl-D-erythritol <=> 2-C-Methyl-D-erythritol 2,4-cyclodiphosphate + CMP (R05637, EC 4.6.1.12). Catalysed by 2-C-methyl-D-erythritol 2,4-cyclodiphosphate synthase: ispF (BMWSH_5122).
(6) 2-C-Methyl-D-erythritol 2,4-cyclodiphosphate <=> 1-Hydroxy-2-methyl-2-butenyl 4-diphosphate. 2-C-Methyl-D-erythritol 2,4-cyclodiphosphate + 2 Reduced ferredoxin <=> 1-Hydroxy-2-methyl-2-butenyl 4-diphosphate + H2O + 2 Oxidized ferredoxin (R08689, EC 1.17.7.1). Catalysed by (E)-4-hydroxy-3-methylbut-2-enyl-diphosphate synthase: ispG (BMWSH_0714). Alternatively: 1-Hydroxy-2-methyl-2-butenyl 4-diphosphate + H2O + Oxidized flavodoxin <=> 2-C-Methyl-D-erythritol 2,4-cyclodiphosphate + Reduced flavodoxin (R10859, EC 1.17.7.3). Catalysed by (E)-4-hydroxy-3-methylbut-2-enyl-diphosphate synthase: ispG.
(7) 1-Hydroxy-2-methyl-2-butenyl 4-diphosphate <=> Isopentenyl diphosphate. 1-Hydroxy-2-methyl-2-butenyl 4-diphosphate + 2 Reduced ferredoxin + 2 H+ <=> Isopentenyl diphosphate + 2 Oxidized ferredoxin + H2O (R05884, EC 1.17.7.4). Catalysed by 4-hydroxy-3-methylbut-2-en-1-yl diphosphate reductase: ispH (BMWSH_0704).
(8) Isopentenyl diphosphate <=> Dimethylallyl diphosphate (R01123, EC 5.3.3.2). Catalysed by isopentenyl-diphosphate Delta-isomerase: fni (BMWSH_0889).

## Reaction sequence 17
(1) L-Glutamyl-tRNA(Glu) <=> (S)-4-Amino-5-oxopentanoate. L-Glutamyl-tRNA(Glu) + NADPH + H+ <=> (S)-4-Amino-5-oxopentanoate + tRNA(Glu) + NADP+ (R04109, EC 1.2.1.70). Catalysed by glutamyl-tRNA reductase: hemA (BMWSH_0565).
(2) (S)-4-Amino-5-oxopentanoate <=> 5-Aminolevulinate. 5-Aminolevulinate <=> (S)-4-Amino-5-oxopentanoate (R02272, EC 5.4.3.8). Catalysed by glutamate-1-semialdehyde 2,1-aminomutase: hemL (BMWSH_0570), gsaB (BMWSH_4816).
(3) 5-Aminolevulinate <=> Porphobilinogen. 2 5-Aminolevulinate <=> Porphobilinogen + 2 H2O (R00036, EC 4.2.1.24). Catalysed by porphobilinogen synthase: hemB (BMWSH_0569).
(4) Porphobilinogen <=> Hydroxymethylbilane. 4 Porphobilinogen + H2O <=> Hydroxymethylbilane + 4 Ammonia (R00084, EC 2.5.1.61). Catalysed by hydroxymethylbilane synthase: hemC (BMWSH_0567).
(5) Hydroxymethylbilane <=> Uroporphyrinogen III. Hydroxymethylbilane <=> Uroporphyrinogen III + H2O (R03165, EC 4.2.1.75). Catalysed by uroporphyrinogen-III synthase: BMWSH_0568, hemD (BMWSH_2728).
(6) Uroporphyrinogen III <=> Coproporphyrinogen III. Uroporphyrinogen III <=> Coproporphyrinogen III + 4 CO2 (R03197, EC 4.1.1.37). Catalysed by uroporphyrinogen decarboxylase: hemE (BMWSH_4638).
(7) Coproporphyrinogen III <=> Coproporphyrin III. Coproporphyrinogen III + 3 Oxygen <=> Coproporphyrin III + 3 Hydrogen peroxide (R04178, EC 1.3.3.15). Catalysed by protoporphyrinogen/coproporphyrinogen III oxidase: hemY2 (BMWSH_1251), hemY (BMWSH_4636).
(8) Coproporphyrin III <=> Fe-coproporphyrin III. Fe-coproporphyrin III + 2 H+ <=> Coproporphyrin III + Fe2+ (R11329, EC 4.99.1.9). Catalysed by protoporphyrin/coproporphyrin ferrochelatase: hemH (BMWSH_4637).
(9) Fe-coproporphyrin III <=> Heme. Fe-coproporphyrin III + 2 Hydrogen peroxide <=> Heme + 2 CO2 + 4 H2O (R11522, EC 1.3.98.5). Catalysed by hydrogen peroxide-dependent heme synthase: BMWSH_0076.

## Reaction sequence 18
(1) ADP <=> dADP. dADP + Thioredoxin disulfide + H2O <=> Thioredoxin + ADP (R02017, EC 1.17.4.1). Catalysed by ribonucleoside-diphosphate reductase alpha chain: nrdE (BMWSH_0360), BMWSH_0755, BMWSH_0756, nrdA (BMWSH_0757); ribonucleoside-diphosphate reductase beta chain: nrdF (BMWSH_0361).
(2) dADP <=> dATP. ATP + dADP <=> ADP + dATP (R01137, EC 2.7.4.6). Catalysed by nucleoside-diphosphate kinase: ndk (BMWSH_0905).
(3) New starting compound: GDP <=> dGDP. dGDP + Thioredoxin disulfide + H2O <=> GDP + Thioredoxin (R02019, EC 1.17.4.1). Catalysed by ribonucleoside-diphosphate reductase alpha chain: nrdE, BMWSH_0755, BMWSH_0756, nrdA; ribonucleoside-diphosphate reductase beta chain: nrdF.
(4) dGDP <=> dGTP. ATP + dGDP <=> ADP + dGTP (R01857, EC 2.7.4.6). Catalysed by nucleoside-diphosphate kinase: ndk.
(5) New starting compound: CDP <=> dCDP. dCDP + Thioredoxin disulfide + H2O <=> Thioredoxin + CDP (R02024, EC 1.17.4.1). Catalysed by ribonucleoside-diphosphate reductase alpha chain: nrdE, BMWSH_0755, BMWSH_0756, nrdA; ribonucleoside-diphosphate reductase beta chain: nrdF.
(6) dCDP <=> dCTP. ATP + dCDP <=> ADP + dCTP (R02326, EC 2.7.4.6). Catalysed by nucleoside-diphosphate kinase: ndk.
(7) New starting compound: UDP <=> dUDP. dUDP + Thioredoxin disulfide + H2O <=> Thioredoxin + UDP (R02018, EC 1.17.4.1). Catalysed by ribonucleoside-diphosphate reductase alpha chain: nrdE, BMWSH_0755, BMWSH_0756, nrdA; ribonucleoside-diphosphate reductase beta chain: nrdF.
(8) dUDP <=> dUTP. ATP + dUDP <=> ADP + dUTP (R02331, EC 2.7.4.6). Catalysed by nucleoside-diphosphate kinase: ndk.

## Reaction sequence 19
(1) GTP <=> Formamidopyrimidine nucleoside triphosphate. Reaction R00428 (BMWSH_0900, folE), as in step 1 of reaction sequence 4.
(2) Formamidopyrimidine nucleoside triphosphate <=> 2,5-Diaminopyrimidine nucleoside triphosphate. Reaction R05046 (BMWSH_0900, folE), as in step 2 of reaction sequence 4.
(3) 2,5-Diaminopyrimidine nucleoside triphosphate <=> 2,5-Diamino-6-(5'-triphosphoryl-3',4'-trihydroxy-2'-oxopentyl)-amino-4-oxopyrimidine. Reaction R05048 (BMWSH_0900, folE), as in step 3 of reaction sequence 4.
(4) 2,5-Diamino-6-(5'-triphosphoryl-3',4'-trihydroxy-2'-oxopentyl)-amino-4-oxopyrimidine <=> 7,8-Dihydroneopterin 3'-triphosphate. Reaction R04639 (BMWSH_0900, folE), as in step 4 of reaction sequence 4.
(5) 7,8-Dihydroneopterin 3'-triphosphate <=> 6-Carboxy-5,6,7,8-tetrahydropterin. 7,8-Dihydroneopterin 3'-triphosphate + H2O <=> 6-Carboxy-5,6,7,8-tetrahydropterin + Acetaldehyde + Triphosphate (R09959, EC 4.1.2.50). Catalysed by 6-pyruvoyltetrahydropterin/6-carboxytetrahydropterin synthase: BMWSH_3961.
(6) 6-Carboxy-5,6,7,8-tetrahydropterin <=> 7-Carboxy-7-carbaguanine. 6-Carboxy-5,6,7,8-tetrahydropterin <=> 7-Carboxy-7-carbaguanine + Ammonia (R10002, EC 4.3.99.3). Catalysed by 7-carboxy-7-deazaguanine synthase: BMWSH_3960.
(7) 7-Carboxy-7-carbaguanine <=> 7-Cyano-7-carbaguanine. 2 ATP + Ammonia + 7-Carboxy-7-carbaguanine <=> 2 AMP + 2 Diphosphate + 7-Cyano-7-carbaguanine (R09978, EC 6.3.4.20). Catalysed by 7-cyano-7-deazaguanine synthase: BMWSH_3962.
(8) 7-Cyano-7-carbaguanine <=> 7-Aminomethyl-7-carbaguanine. 7-Aminomethyl-7-carbaguanine + 2 NADP+ <=> 7-Cyano-7-carbaguanine + 2 NADPH + 2 H+ (R07605, EC 1.7.1.13). Catalysed by 7-cyano-7-deazaguanine reductase: ykvM (BMWSH_3959).

## Reaction sequence 20
(1) Acetyl-CoA + Oxaloacetate <=> Citrate. Reaction R00351 (citZ, citA), as in step 1 of reaction sequence 3.
(2) Citrate <=> cis-Aconitate. Reaction R01325 (citB), as in step 2 of reaction sequence 3.
(3) cis-Aconitate <=> Isocitrate. Reaction R01900 (citB), as in step 2 of reaction sequence 3.
(4) Isocitrate <=> Glyoxylate. Isocitrate <=> Succinate + Glyoxylate (R00479, EC 4.1.3.1). Catalysed by isocitrate/methylisocitrate lyase: aceA (BMWSH_4623).
(5) Acetyl-CoA + Glyoxylate <=> (S)-Malate. (S)-Malate + CoA <=> Acetyl-CoA + H2O + Glyoxylate (R00472, EC 2.3.3.9). Catalysed by malate synthase: BMWSH_2316.
(6) (S)-Malate <=> Oxaloacetate. Reaction R00342 (mdh), as in step 10 of reaction sequence 3.

## Reaction sequence 21
(1) L-Glutamate <=> N-Acetyl-L-glutamate. Acetyl-CoA + L-Glutamate <=> CoA + N-Acetyl-L-glutamate (R00259, EC 2.3.1.1). Catalysed by glutamate N-acetyltransferase / amino-acid N-acetyltransferase: argJ (BMWSH_4578).
(2) N-Acetyl-L-glutamate <=> N-Acetyl-L-glutamate 5-phosphate. ATP + N-Acetyl-L-glutamate <=> ADP + N-Acetyl-L-glutamate 5-phosphate (R02649, EC 2.7.2.8). Catalysed by acetylglutamate kinase: argB (BMWSH_4577).
(3) N-Acetyl-L-glutamate 5-phosphate <=> N-Acetyl-L-glutamate 5-semialdehyde. N-Acetyl-L-glutamate 5-semialdehyde + Orthophosphate + NADP+ <=> N-Acetyl-L-glutamate 5-phosphate + NADPH + H+ (R03443, EC 1.2.1.38). Catalysed by N-acetyl-gamma-glutamyl-phosphate reductase: argC (BMWSH_4579).
(4) N-Acetyl-L-glutamate 5-semialdehyde <=> N-Acetylornithine. N-Acetylornithine + 2-Oxoglutarate <=> N-Acetyl-L-glutamate 5-semialdehyde + L-Glutamate (R02283, EC 2.6.1.11). Catalysed by acetylornithine/N-succinyldiaminopimelate aminotransferase: argD (BMWSH_4576).
(5) N-Acetylornithine <=> L-Ornithine. N-Acetylornithine + L-Glutamate <=> L-Ornithine + N-Acetyl-L-glutamate (R02282, EC 2.3.1.35). Catalysed by glutamate N-acetyltransferase / amino-acid N-acetyltransferase: argJ.

Name of this pathway: Metabolic pathways - Bacillus megaterium WSH-002
KEGG pathway bmh01100
